A KEGG organism pathway
Organism: Streptococcus pneumoniae CGSP14 (serotype 14) (Prokaryotes > Bacteria > Bacilli > Streptococcus)
Genes are placed on KEGG's reference pathway by orthology. The organism may not use every step.

[Reaction sequence 1]
1) L-Glutamate => L-Glutamyl 5-phosphate. ATP + L-Glutamate <=> ADP + L-Glutamyl 5-phosphate (R00239, EC 2.7.2.11). Catalysed by glutamate 5-kinase: proB (SPCG_0906).
2) L-Glutamyl 5-phosphate => L-Glutamate 5-semialdehyde. L-Glutamate 5-semialdehyde + Orthophosphate + NADP+ <=> L-Glutamyl 5-phosphate + NADPH + H+ (R03313, EC 1.2.1.41). Catalysed by glutamate-5-semialdehyde dehydrogenase: proA (SPCG_0907).
3) L-Glutamate 5-semialdehyde <=> (S)-1-Pyrroline-5-carboxylate. L-Glutamate 5-semialdehyde <=> (S)-1-Pyrroline-5-carboxylate + H2O (R03314). Non-enzymatic.
4) (S)-1-Pyrroline-5-carboxylate <=> L-Proline. L-Proline + NADP+ <=> (S)-1-Pyrroline-5-carboxylate + NADPH + H+ (R01251, EC 1.5.1.2). Catalysed by pyrroline-5-carboxylate reductase: proC (SPCG_0908).

[Reaction sequence 2 (genes listed for only part of it)]
1) L-Arginine => Agmatine. L-Arginine <=> Agmatine + CO2 (R00566, EC 4.1.1.19). Catalysed by arginine decarboxylase: cad (SPCG_0893).
2) Agmatine => Putrescine. Reaction R01157. No gene is listed for this step.
3) New starting compound: S-Adenosyl-L-methionine => S-Adenosylmethioninamine. Reaction R00178. No gene is listed for this step.
4) S-Adenosylmethioninamine + Putrescine => Spermidine. S-Adenosylmethioninamine + Putrescine <=> 5'-Methylthioadenosine + Spermidine (R01920, EC 2.5.1.16). Catalysed by spermidine synthase: speE (SPCG_0895).

[Further reactions]
  (S)-1-Pyrroline-5-carboxylate <=> L-Proline. L-Proline + NAD+ <=> (S)-1-Pyrroline-5-carboxylate + NADH + H+ (R01248, EC 1.5.1.2). Catalysed by pyrroline-5-carboxylate reductase: proC.
  Agmatine => N-Carbamoylputrescine. Agmatine + H2O <=> N-Carbamoylputrescine + Ammonia (R01416, EC 3.5.3.12). Catalysed by agmatine deiminase: SPCG_0898.
  N-Carbamoylputrescine => Putrescine. N-Carbamoylputrescine + H2O <=> Putrescine + CO2 + Ammonia (R01152, EC 3.5.1.53). Catalysed by N-carbamoylputrescine amidase: SPCG_0899.
  Agmatine => N1-[(S)-3-amino-3-carboxypropyl]agmatine. N1-[(S)-3-amino-3-carboxypropyl]agmatine + NADP+ + H2O <=> Agmatine + L-Aspartate 4-semialdehyde + NADPH + H+ (R13291, EC 1.5.1.55). Catalysed by carboxyaminopropylagmatine dehydrogenase: SPCG_0896.
  N1-[(S)-3-amino-3-carboxypropyl]agmatine => N1-(3-Aminopropyl)agmatine. N1-[(S)-3-amino-3-carboxypropyl]agmatine <=> N1-(3-Aminopropyl)agmatine + CO2 (R13284, EC 4.1.1.127). Catalysed by carboxyaminopropylagmatine decarboxylase: nspC (SPCG_0897).
  L-1-Pyrroline-3-hydroxy-5-carboxylate => Hydroxyproline. Hydroxyproline + NAD+ <=> L-1-Pyrroline-3-hydroxy-5-carboxylate + NADH + H+ (R03291, EC 1.5.1.2). Catalysed by pyrroline-5-carboxylate reductase: proC.
  L-1-Pyrroline-3-hydroxy-5-carboxylate => Hydroxyproline. Hydroxyproline + NADP+ <=> L-1-Pyrroline-3-hydroxy-5-carboxylate + NADPH + H+ (R03293, EC 1.5.1.2). Catalysed by pyrroline-5-carboxylate reductase: proC.

This pathway is Arginine and proline metabolism - Streptococcus pneumoniae CGSP14 (serotype 14).
KEGG pathway spw00330
Class: Metabolism > Amino acid metabolism

[Modules complete in this genome]
  Proline biosynthesis, glutamate => proline (M00015)
